Gut microbiome atlas model msp_0106: Butanoate metabolism
Organism: Clostridiales bacterium UBA7273 / Firmicutes bacterium CAG:240 (metagenomic species pangenome msp_0106)
10 reactions.
The model file names no subsystems; reactions are grouped by the subsystem or pathway that their identifiers have in BiGG, VMH, KEGG or MetaCyc, so a group may be only a fragment of its pathway.

1. butyraldehyde:NAD+ oxidoreductase (CoA-acetylating) (rxn00869), EC 1.2.1.10, 1.2.1.57
   NAD + CoA + Butanal → NADH + H+ + Butyryl-CoA  (cytosol)

2. Butanoyl-CoA:orthophosphate butanoyltransferase (rxn00871), EC 2.3.1.19
   Phosphate + H+ + Butyryl-CoA ⇌ CoA + Butanoylphosphate  (cytosol)

3. 4-Hydroxybutanoate:NAD+ oxidoreductase (rxn01201), EC 1.1.1.61
   NADH + H+ + 4-Oxobutanoate → NAD + 4-Hydroxybutanoate  (cytosol)

4. acetyl-CoA: 4-hydroxybutanoate CoA transferase (rxn03641), EC 2.8.3.-
   Acetyl-CoA + 4-Hydroxybutanoate ⇌ Acetate + 4-Hydroxybutyryl-CoA  (cytosol)

5. 4-hydroxybutyryl-CoA dehydratase (rxn03642), EC 4.2.1.120
   4-Hydroxybutyryl-CoA ⇌ H2O + 3-Butenoyl-CoA  (cytosol)

6. Vinylacetyl-CoA delta3-delta2-isomerase (rxn02171), EC 5.3.3.3
   3-Butenoyl-CoA ⇌ Crotonyl-CoA  (cytosol)

7. Acetoin:NAD+ oxidoreductase (rxn01685), EC 1.1.1.5, 1.1.1.4
   NADH + H+ + DTYL → NAD + ACTN  (cytosol)

8. rxn02527, EC 1.1.1.-
   NADH + H+ + Butanal → NAD + n-Butanol  (cytosol)

9. rxn02528, EC 1.1.1.-
   NADPH + H+ + Butanal ⇌ NADP + n-Butanol  (cytosol)

10. 3-Butyn-1-al:NAD+ oxidoreductase (rxn03468), EC 1.2.1.3
   H2O + NAD + 3-Butyn-1-al → NADH + 2 H+ + 3-Butynoate  (cytosol)